Cardiolipin Biosynthesis CL(16:0/18:0/18:1(9Z)/20:0) (SMP0098408, PW099431)

Organism: Drosophila melanogaster
Category: Metabolite Pathway / Metabolic

Description
Cardiolipin (CL) is an important component of the inner mitochondrial membrane where it constitutes about 20% of the total lipid composition. It is essential for the optimal function of numerous enzymes that are involved in mitochondrial energy metabolism (Wikipedia). Cardiolipin biosynthesis occurs mainly in the mitochondria, but there also exists an alternative synthesis route for CDP-diacylglycerol that takes place in the endoplasmic reticulum. This second route may supplement this pathway. All membrane-localized enzymes are coloured dark green in the image. First, dihydroxyacetone phosphate (or glycerone phosphate) from glycolysis is used by the cytosolic enzyme glycerol-3-phosphate dehydrogenase [NAD(+)] to synthesize sn-glycerol 3-phosphate. Second, the mitochondrial outer membrane enzyme glycerol-3-phosphate acyltransferase esterifies an acyl-group to the sn-1 position of sn-glycerol 3-phosphate to form 1-acyl-sn-glycerol 3-phosphate (lysophosphatidic acid or LPA). Third, the enzyme 1-acyl-sn-glycerol-3-phosphate acyltransferase converts LPA into phosphatidic acid (PA or 1,2-diacyl-sn-glycerol 3-phosphate) by esterifying an acyl-group to the sn-2 position of the glycerol backbone. PA is then transferred to the inner mitochondrial membrane to continue cardiolipin synthesis. Fourth, magnesium-dependent phosphatidate cytidylyltransferase catalyzes the conversion of PA into CDP-diacylglycerol. Fifth, CDP-diacylglycerol--glycerol-3-phosphate 3-phosphatidyltransferase synthesizes phosphatidylglycerophosphate (PGP). Sixth, phosphatidylglycerophosphatase and protein-tyrosine phosphatase dephosphorylates PGP to form phosphatidylglycerol (PG). Last, cardiolipin synthase catalyzes the synthesis of cardiolipin by transferring a phosphatidyl group from a second CDP-diacylglycerol to PG. It requires a divalent metal cation cofactor.

Reactions
1. NADH + Dihydroxyacetone phosphate + Hydrogen Ion => NAD + Glycerol 3-phosphate; catalysed by Glycerol-3-phosphate dehydrogenase [NAD(+)], cytoplasmic (Gpdh)
2. Palmityl-CoA + Glycerol 3-phosphate => Coenzyme A + LPA(16:0/0:0); catalysed by BcDNA.GH07066 (mino)
3. Stearoyl-CoA + LPA(16:0/0:0) => Coenzyme A + PA(16:0/18:0); catalysed by 1-acyl-sn-glycerol-3-phosphate acyltransferase (Agpat1)
4. Transport: PA(16:0/18:0) [Mitochondrial Outer Membrane] => PA(16:0/18:0) [Mitochondrial Inner Membrane]
5. Cytidine triphosphate + PA(16:0/18:0) => CDP-DG(16:0/18:0) + Pyrophosphate; catalysed by Phosphatidate cytidylyltransferase (CdsA-RA); EC 2.7.7.41
6. CDP-DG(16:0/18:0) + Glycerol 3-phosphate => Cytidine monophosphate + PGP(16:0/18:0); catalysed by CDP-diacylglycerol--glycerol-3-phosphate 3-phosphatidyltransferase (PL D); EC 2.7.8.5
7. Water + PGP(16:0/18:0) => PG(16:0/18:0) + Phosphate; catalysed by Phosphatidylglycerophosphatase and protein-tyrosine phosphatase 1 (PTPMT1)
8. CDP-DG(18:1(9Z)/20:0) + PG(16:0/18:0) => Cytidine monophosphate + CL(16:0/18:0/18:1(9Z)/20:0); catalysed by Probable cardiolipin synthase (CMP-forming) (CLS)

Linked pathways
Glycolysis via Dihydroxyacetone phosphate

Proteins
Phosphatidate cytidylyltransferase (CdsA-RA, B6IDT4); BcDNA.GH07066 (mino, Q9Y137); 1-acyl-sn-glycerol-3-phosphate acyltransferase (Agpat1, Q9VYJ4); Glycerol-3-phosphate dehydrogenase [NAD(+)], cytoplasmic (Gpdh, Q9VML0); CDP-diacylglycerol--glycerol-3-phosphate 3-phosphatidyltransferase (PL D, Q9VE36); Phosphatidylglycerophosphatase and protein-tyrosine phosphatase 1 (PTPMT1, Q9VCI6); Probable cardiolipin synthase (CMP-forming) (CLS, Q9VBN4)

Metabolites
CDP-DG(16:0/18:0); CDP-DG(18:1(9Z)/20:0); CL(16:0/18:0/18:1(9Z)/20:0); Coenzyme A; Cytidine monophosphate; Cytidine triphosphate; Dihydroxyacetone phosphate; Glycerol 3-phosphate; Hydrogen Ion; LPA(16:0/0:0); NAD; NADH; PA(16:0/18:0); PG(16:0/18:0); PGP(16:0/18:0); Palmityl-CoA; Phosphate; Pyrophosphate; Stearoyl-CoA; Water

References
PMID 21676256, PMID 22409430, PMID 21985965, PMID 10731132, PMID 12537568, PMID 12537572